Organism: Mus musculus
Category: Metabolic

## Summary
A triglyceride (TG, triacylglycerol, TAG, or triacylglyceride) is an ester derived from glycerol and three fatty acids. Triglycerides are the main constituents of body fat in humans and other animals, as well as vegetable fat. They are also present in the blood to enable the bidirectional transference of adipose fat and blood glucose from the liver, and are a major component of human skin oils (Wikipedia). De novo biosynthesis of triglycerides is also known as the phosphatidic acid pathway, and it is mainly associated with the liver and adipose tissue. All membrane-localized enzymes are coloured dark green in the image. First, dihydroxyacetone phosphate (or glycerone phosphate) from glycolysis is used by the cytosolic enzyme glycerol-3-phosphate dehydrogenase [NAD(+)] to synthesize sn-glycerol 3-phosphate. Second, the mitochondrial outer membrane enzyme glycerol-3-phosphate acyltransferase esterifies an acyl-group to the sn-1 position of sn-glycerol 3-phosphate to form 1-acyl-sn-glycerol 3-phosphate (lysophosphatidic acid or LPA). The next three steps are localized to the endoplasmic reticulum membrane. The enzyme 1-acyl-sn-glycerol-3-phosphate acyltransferase converts LPA into phosphatidic acid (1,2-diacyl-sn-glycerol 3-phosphate) by esterifying an acyl-group to the sn-2 position of the glycerol backbone. Next, magnesium-dependent phosphatidate phosphatase catalyzes the conversion of phosphatidic acid into diacylglycerol. Last, the enzyme diacylglycerol O-acyltransferase synthesizes triacylglycerol from diacylglycerol and a fatty acyl-CoA.

## Reactions and transport
1. NADH + Dihydroxyacetone phosphate + Hydrogen Ion => NAD + Glycerol 3-phosphate; catalysed by Glycerol-3-phosphate dehydrogenase [NAD(+)], cytoplasmic (Gpd1)
2. Isononadecanoyl-CoA + Glycerol 3-phosphate => Coenzyme A + LPA(i-19:0/0:0); catalysed by Glycerol-3-phosphate acyltransferase 1, mitochondrial (Gpam)
3. Transport: LPA(i-19:0/0:0) [Mitochondrial Outer Membrane] => LPA(i-19:0/0:0) [Endoplasmic Reticulum Membrane]
4. Isotetracosanoyl-CoA + LPA(i-19:0/0:0) => Coenzyme A + PA(i-19:0/i-24:0); catalysed by 1-acyl-sn-glycerol-3-phosphate acyltransferase beta (Agpat2)
5. Water + PA(i-19:0/i-24:0) => DG(i-19:0/i-24:0/0:0) + Phosphate; catalysed by Phosphatidate phosphatase LPIN1 (Lpin1)
6. DG(i-19:0/i-24:0/0:0) + Isohexadecanoyl-CoA => Coenzyme A + TG(i-19:0/i-24:0/i-16:0); catalysed by Diacylglycerol O-acyltransferase 1 (Dgat1)

## Linked pathways
Glycolysis via Dihydroxyacetone phosphate

## Proteins
Diacylglycerol O-acyltransferase 1 (Dgat1, Q9Z2A7); Glycerol-3-phosphate acyltransferase 1, mitochondrial (Gpam, Q61586); Phosphatidate phosphatase LPIN1 (Lpin1, Q91ZP3); 1-acyl-sn-glycerol-3-phosphate acyltransferase beta (Agpat2, Q8K3K7); Glycerol-3-phosphate dehydrogenase [NAD(+)], cytoplasmic (Gpd1, P13707)

## Metabolites
Coenzyme A; DG(i-19:0/i-24:0/0:0); Dihydroxyacetone phosphate; Glycerol 3-phosphate; Hydrogen Ion; Isohexadecanoyl-CoA; Isononadecanoyl-CoA; Isotetracosanoyl-CoA; LPA(i-19:0/0:0); NAD; NADH; PA(i-19:0/i-24:0); Phosphate; TG(i-19:0/i-24:0/i-16:0); Water

Pathway: De Novo Triacylglycerol Biosynthesis TG(i-19:0/i-24:0/i-16:0) (SMP0103693, PW104733)